Fatty acid elongation in mitochondria in Homo sapiens
Subsystem of S1SBMLmodel (csiharath/Mitocore_Calpainopathy), a genome-scale metabolic model of Homo sapiens. It holds 7 reactions and 2 genes.

1. MECR16C MitoCore trans-Hexadec-2-enoyl-CoA + NADPH + H+ --> Palmitoyl-CoA + NADP+, EC 1.3.1.38
   (S)-3-Hydroxyhexadecanoyl-CoA + NADPH + H => Palmitoyl-CoA + NADP  (mitochondrion)
   Genes: MECR

2. ACOT2 MitoCore Palmitoyl-CoA + H2O --> CoA + Hexadecanoic acid, EC 3.1.2.2
   Palmitoyl-CoA + H2O => CoA + Hexadecanoic acid  (mitochondrion)
   Genes: ACOT2

3. MECR14C MitoCore trans-Tetradec-2-enoyl-CoA + NADPH + H+ --> Tetradecanoyl-CoA + NADP+, EC 1.3.1.38
   trans-Tetradec-2-enoyl-CoA + NADPH + H => Tetradecanoyl-CoA + NADP  (mitochondrion)
   Genes: MECR

4. r0638 Lauroyl-CoA + NADP+ --> 2-trans-Dodecenoyl-CoA + NADPH + H+, EC 1.3.1.38
   H + NADPH + 2-trans-Dodecenoyl-CoA => NADP + Lauroyl-CoA  (mitochondrion)
   Genes: MECR

5. r0735 Decanoyl-CoA + NADP+ --> trans-Dec-2-enoyl-CoA + NADPH + H+, EC 1.3.1.38
   H + NADPH + trans-Dec-2-enoyl-CoA => NADP + Decanoyl-CoA  (mitochondrion)
   Genes: MECR

6. r0633 Octanoyl-CoA + NADP+ --> trans-Oct-2-enoyl-CoA + NADPH + H+, EC 1.3.1.38
   H + NADPH + trans-Oct-2-enoyl-CoA => NADP + Octanoyl-CoA  (mitochondrion)
   Genes: MECR

7. r0791 trans-Hex-2-enoyl-CoA + NADPH + H+ --> Hexanoyl-CoA + NADP+, EC 1.3.1.38
   H + NADPH + trans-Hex-2-enoyl-CoA => NADP + Hexanoyl-CoA  (mitochondrion)
   Genes: MECR